Pathway: Nitrogen cycle - Marinobacterium rhizophilum
KEGG pathway mrz01310
Organism: Marinobacterium rhizophilum (Prokaryotes > Bacteria > other Gammaproteobacteria > Marinobacterium)
Projected from a reference pathway through KEGG orthologs, so not all of it need apply to this organism.
Only part of this genome's gene assignments is listed here.
Class: Pathway map

[Reactions]
- Nitrite => Nitric oxide. Nitric oxide + H2O + Ferricytochrome c <=> Nitrite + Ferrocytochrome c + H+ (R00783, EC 1.7.2.1). Catalysed by nitrite reductase (NO-forming): nirK (KDW95_05065).
- Nitrite => Nitric oxide. Nitric oxide + H2O + Oxidized azurin <=> Nitrite + Reduced azurin + H+ (R00785, EC 1.7.2.1). Catalysed by nitrite reductase (NO-forming): nirK.
- Nitrite => Ammonia. Ammonia + 3 NAD+ + 2 H2O <=> Nitrite + 3 NADH + 3 H+ (R00787, EC 1.7.1.15). Catalysed by nitrite reductase (NADH) large subunit: nirB (KDW95_08070); nitrite reductase (NADH) small subunit: nirD (KDW95_08075).
